Urea cycle in Streptococcus mutans TCI 125
Subsystem of AGORA2 Streptococcus mutans TCI 125, a genome-scale metabolic model of Streptococcus mutans TCI 125, version 2.01. It holds 7 reactions and 8 genes.

- Acetyl-CoA + L-glutamate → N-acetyl-L-glutamate(2-) + CoA + H+ in the cytosol. N-acetylglutamate synthase (EC 2.3.1.1), encoded by K75_RS0102970.
- 2-acetamido-5-oxopentanoate + NADP+ + phosphate ⇌ N-acetyl-L-gamma-glutamyl phosphate(3-) + H+ + NADPH in the cytosol. N-acetyl-g-glutamyl-phosphate reductase (EC 1.2.1.38), encoded by K75_RS0102965 or WP_019317645.1.
- L-Glutamate 5-semialdehyde → 1-Pyrroline-5-carboxylate + H2O + H+ in the cytosol. L-Glutamate 5-Semialdehyde Dehydratase (Spontaneous), no gene assigned.
- L-arginine + Glycine ⇌ guanidinoacetic acid + Ornithine in the cytosol. Glycine Amidinotransferase, Cytosolic (EC 2.1.4.1), encoded by K75_RS0102165.
- Carbamoyl phosphate + Ornithine ⇌ L-citrulline + H+ + phosphate in the cytosol. ornithine carbamoyltransferase (EC 2.1.3.3), encoded by WP_002267213.1 or K75_RS0102500.
- H+ + Ornithine → CO2 + Putrescine in the cytosol. Ornithine Decarboxylase (EC 4.1.1.17), encoded by K75_RS0107600 or I6L88_RS01175.
- S-Adenosylmethioninamine + Putrescine → 5-Methylthioadenosine + H+ + Spermidine in the cytosol. Spermidine Synthase (EC 2.5.1.16), no gene assigned.